Drug metabolism - other enzymes in Corynebacterium ulcerans FRC58
Subsystem of 1408268.58 (emmamglass/Bacterial_Pathogens_GENRE_Database), a genome-scale metabolic model of Corynebacterium ulcerans FRC58. It holds 9 reactions and 12 genes.
The model file names no subsystems; reactions are grouped by the subsystem or pathway that their identifiers have in BiGG, VMH, KEGG or MetaCyc, so a group may be only a fragment of its pathway.
The model names genes by KEGG entries, such as cul:CULC22_02226. These are probably homologs, not this organism's own genes.

1. 5'-deoxy-5-fluorouridine:phosphate deoxy-alpha-D-ribosyltransferase (rxn11750_c), EC 2.4.2.4
   5-FU + 5-Deoxyribose-1-phosphate → Doxifluridine + Phosphate  (cytosol)
   Genes: cul:CULC22_02226

2. 5'-deoxy-5-fluorocytidine aminohydrolase (rxn11749_c), EC 3.5.4.5
   5'-Deoxy-5-fluorocytidine + H2O + H+ ⇌ Doxifluridine + NH3  (cytosol)
   Genes: cul:CULC22_02225 or dau:Daud_2046

3. 5-fluorodeoxyuridine:phosphate deoxy-alpha-D-ribosyltransferase (rxn11758_c), EC 2.4.2.4
   deoxyribose-1-phosphate + 5-FU → Floxuridine + Phosphate  (cytosol)
   Genes: cul:CULC22_02226

4. ATP:5-fluorouridine 5'-phosphotransferase (rxn11760_c), EC 2.7.1.48
   5-Fluorouridine + ATP ⇌ 5-Fluorouridine monophosphate + ADP + H+  (cytosol)
   Genes: dva:DAD186_15460

5. 6-Methylthiopurine 5'-Monophosphate Ribonucleotide:Diphosphate Phospho-D-Ribosyltransferase (rxn11766_c), EC 2.4.2.8
   6-Methylmercaptopurine + PRPP ⇌ 6-Methylthioinosine-5'-monophosphate + PPi + H+  (cytosol)
   Genes: cue:CULC0102_2015

6. 6-Thioinosine 5'-Monophosphate:Diphosphate Phospho-D-Ribosyltransferase (rxn11765_c), EC 2.4.2.8
   Mercaptopurine + PRPP ⇌ 6-Thioinosine 5'-monophosphate + PPi + H+  (cytosol)
   Genes: cue:CULC0102_2015

7. 6-thioinosine 5'-monophosphate:NAD+ oxidoreductase (rxn11768_c), EC 1.1.1.205
   6-Thioinosine 5'-monophosphate + H2O + NAD ⇌ 6-Thioxanthine 5'-monophosphate + NADH + H+  (cytosol)
   Genes: cau:Caur_0616 or ipi:CEW91_09745 or cuc:CULC809_00471 or cul:CULC22_01572 or cul:CULC22_00477

8. 6-Thioxanthine 5'-Monophosphate:L-Glutamine Amido-Ligase (Amp-Forming) (rxn11772_c), EC 6.3.5.2
   H2O + ATP + L-Glutamine + 6-Thioxanthine 5'-monophosphate ⇌ 6-Thioguanosine monophosphate + PPi + AMP + L-Glutamate + 3 H+  (cytosol)
   Genes: cue:CULC0102_1261 or cuq:Cul210931_0480

9. 6-Thioguanosine Monophosphate:Diphosphate Phospho-D-Ribosyltransferase (rxn11773_c), EC 2.4.2.8
   Thioguanine + PRPP ⇌ PPi + H+ + 6-Thioguanosine monophosphate  (cytosol)
   Genes: cue:CULC0102_2015